# Metabolic pathways - Burkholderia sp. MS389 (part 3 of 10)
KEGG pathway burm01100
Organism: Burkholderia sp. MS389 (Prokaryotes > Bacteria > Betaproteobacteria > Burkholderia)
The steps and any description are KEGG's general ones. This genome's genes are matched to them by orthology.
Only part of this genome's gene assignments is listed here.

Benzoate degradation, benzoate => catechol / methylbenzoate => methylcatechol (module M00551, complete in this genome):
3) New starting compound: Toluate <=> cis-1,2-Dihydroxy-4-methylcyclohexa-3,5-diene-1-carboxylate. Toluate + Oxygen + NADH + H+ <=> cis-1,2-Dihydroxy-4-methylcyclohexa-3,5-diene-1-carboxylate + NAD+ (R05290, EC 1.14.12.-). Catalysed by benzoate/toluate 1,2-dioxygenase subunit alpha: GJG85_33450; benzoate/toluate 1,2-dioxygenase subunit beta: benB.
4) cis-1,2-Dihydroxy-4-methylcyclohexa-3,5-diene-1-carboxylate <=> 4-Methylcatechol. cis-1,2-Dihydroxy-4-methylcyclohexa-3,5-diene-1-carboxylate + NAD+ <=> 4-Methylcatechol + CO2 + NADH + H+ (R05292, EC 1.3.1.67). Catalysed by dihydroxycyclohexadiene carboxylate dehydrogenase: GJG85_33435.
5) New starting compound: o-Toluate <=> 1,2-Dihydroxy-6-methylcyclohexa-3,5-dienecarboxylate. o-Toluate + Oxygen + NADH + H+ <=> 1,2-Dihydroxy-6-methylcyclohexa-3,5-dienecarboxylate + NAD+ (R05428, EC 1.14.12.-). Catalysed by benzoate/toluate 1,2-dioxygenase subunit alpha: GJG85_33450; benzoate/toluate 1,2-dioxygenase subunit beta: benB.
6) 1,2-Dihydroxy-6-methylcyclohexa-3,5-dienecarboxylate <=> 2,3-Dihydroxytoluene. 1,2-Dihydroxy-6-methylcyclohexa-3,5-dienecarboxylate + NAD+ <=> 2,3-Dihydroxytoluene + NADH + CO2 + H+ (R05314, EC 1.3.1.68). Catalysed by dihydroxycyclohexadiene carboxylate dehydrogenase: GJG85_33435.
7) New starting compound: m-Methylbenzoate <=> 1,6-Dihydroxy-5-methylcyclohexa-2,4-dienecarboxylate. m-Methylbenzoate + NADH + Oxygen + H+ <=> 1,6-Dihydroxy-5-methylcyclohexa-2,4-dienecarboxylate + NAD+ (R05665, EC 1.14.12.-). Catalysed by benzoate/toluate 1,2-dioxygenase subunit alpha: GJG85_33450; benzoate/toluate 1,2-dioxygenase subunit beta: benB.
8) 1,6-Dihydroxy-5-methylcyclohexa-2,4-dienecarboxylate <=> 2,3-Dihydroxytoluene. 1,6-Dihydroxy-5-methylcyclohexa-2,4-dienecarboxylate + NAD+ <=> 2,3-Dihydroxytoluene + CO2 + NADH + H+ (R05309, EC 1.3.1.-). Catalysed by dihydroxycyclohexadiene carboxylate dehydrogenase: GJG85_33435.

PreQ1 biosynthesis, GTP => 7-Aminomethyl-7-deazaguanine (module M00988, complete in this genome):
1) GTP <=> Formamidopyrimidine nucleoside triphosphate. Reaction R00428 (folE, GJG85_28805), as in step 1 of module M00126.
2) Formamidopyrimidine nucleoside triphosphate <=> 2,5-Diaminopyrimidine nucleoside triphosphate. Reaction R05046 (folE, GJG85_28805), as in step 2 of module M00126.
3) 2,5-Diaminopyrimidine nucleoside triphosphate <=> 2,5-Diamino-6-(5'-triphosphoryl-3',4'-trihydroxy-2'-oxopentyl)-amino-4-oxopyrimidine. Reaction R05048 (folE, GJG85_28805), as in step 3 of module M00126.
4) 2,5-Diamino-6-(5'-triphosphoryl-3',4'-trihydroxy-2'-oxopentyl)-amino-4-oxopyrimidine <=> 7,8-Dihydroneopterin 3'-triphosphate. Reaction R04639 (folE, GJG85_28805), as in step 4 of module M00126.
5) 7,8-Dihydroneopterin 3'-triphosphate <=> 6-Carboxy-5,6,7,8-tetrahydropterin. 7,8-Dihydroneopterin 3'-triphosphate + H2O <=> 6-Carboxy-5,6,7,8-tetrahydropterin + Acetaldehyde + Triphosphate (R09959, EC 4.1.2.50). Catalysed by 6-pyruvoyltetrahydropterin/6-carboxytetrahydropterin synthase: queD (GJG85_16540).
6) 6-Carboxy-5,6,7,8-tetrahydropterin <=> 7-Carboxy-7-carbaguanine. 6-Carboxy-5,6,7,8-tetrahydropterin <=> 7-Carboxy-7-carbaguanine + Ammonia (R10002, EC 4.3.99.3). Catalysed by 7-carboxy-7-deazaguanine synthase: queE (GJG85_16545).
7) 7-Carboxy-7-carbaguanine <=> 7-Cyano-7-carbaguanine. 2 ATP + Ammonia + 7-Carboxy-7-carbaguanine <=> 2 AMP + 2 Diphosphate + 7-Cyano-7-carbaguanine (R09978, EC 6.3.4.20). Catalysed by 7-cyano-7-deazaguanine synthase: queC (GJG85_16550).
8) 7-Cyano-7-carbaguanine <=> 7-Aminomethyl-7-carbaguanine. 7-Aminomethyl-7-carbaguanine + 2 NADP+ <=> 7-Cyano-7-carbaguanine + 2 NADPH + 2 H+ (R07605, EC 1.7.1.13). Catalysed by 7-cyano-7-deazaguanine reductase: queF (GJG85_14515).

Shikimate pathway, phosphoenolpyruvate + erythrose-4P => chorismate (module M00022, complete in this genome):
1) Phosphoenolpyruvate + D-Erythrose 4-phosphate <=> 2-Dehydro-3-deoxy-D-arabino-heptonate 7-phosphate. Phosphoenolpyruvate + D-Erythrose 4-phosphate + H2O <=> 2-Dehydro-3-deoxy-D-arabino-heptonate 7-phosphate + Orthophosphate (R01826, EC 2.5.1.54). Catalysed by 3-deoxy-7-phosphoheptulonate synthase: aroG (GJG85_03745), GJG85_08680, GJG85_21565, GJG85_25030.
2) 2-Dehydro-3-deoxy-D-arabino-heptonate 7-phosphate <=> 3-Dehydroquinate. 2-Dehydro-3-deoxy-D-arabino-heptonate 7-phosphate <=> 3-Dehydroquinate + Orthophosphate (R03083, EC 4.2.3.4). Catalysed by 3-dehydroquinate synthase: aroB (GJG85_01910).
3) 3-Dehydroquinate <=> 3-Dehydroshikimate. 3-Dehydroquinate <=> 3-Dehydroshikimate + H2O (R03084, EC 4.2.1.10). Catalysed by 3-dehydroquinate dehydratase II: aroQ (GJG85_03105), aroQ (GJG85_23675).
4) 3-Dehydroshikimate <=> Shikimate. Shikimate + NADP+ <=> 3-Dehydroshikimate + NADPH + H+ (R02413, EC 1.1.1.25). Catalysed by shikimate dehydrogenase: aroE (GJG85_03135), aroE (GJG85_32040).
5) Shikimate <=> Shikimate 3-phosphate. ATP + Shikimate <=> ADP + Shikimate 3-phosphate (R02412, EC 2.7.1.71). Catalysed by shikimate kinase: aroK (GJG85_01905), GJG85_08665, GJG85_21520.
6) Shikimate 3-phosphate <=> 5-O-(1-Carboxyvinyl)-3-phosphoshikimate. Phosphoenolpyruvate + Shikimate 3-phosphate <=> Orthophosphate + 5-O-(1-Carboxyvinyl)-3-phosphoshikimate (R03460, EC 2.5.1.19). Catalysed by 3-phosphoshikimate 1-carboxyvinyltransferase: aroA (GJG85_05185).
7) 5-O-(1-Carboxyvinyl)-3-phosphoshikimate <=> Chorismate. 5-O-(1-Carboxyvinyl)-3-phosphoshikimate <=> Chorismate + Orthophosphate (R01714, EC 4.2.3.5). Catalysed by chorismate synthase: aroC (GJG85_07335).

Betaine degradation, bacteria, betaine => pyruvate (module M00975, complete in this genome):
1) Betaine <=> N,N-Dimethylglycine. Betaine + NADH + H+ + Oxygen <=> N,N-Dimethylglycine + NAD+ + Formaldehyde + H2O (R13016, EC 1.14.13.251). Catalysed by glycine betaine monooxygenase A: GJG85_22665; glycine betaine monooxygenase B: GJG85_22660.
2) N,N-Dimethylglycine <=> Sarcosine. N,N-Dimethylglycine + 2 Oxidized ferredoxin + H2O <=> Sarcosine + Formaldehyde + 2 Reduced ferredoxin + 2 H+ (R13028, EC 1.5.7.3). Catalysed by N,N-dimethylglycine/sarcosine dehydrogenase: GJG85_22685.
3) Sarcosine <=> Glycine. Sarcosine + H2O + Oxygen <=> Glycine + Formaldehyde + Hydrogen peroxide (R00610, EC 1.5.3.1). Catalysed by sarcosine oxidase, subunit alpha: GJG85_23040; sarcosine oxidase, subunit beta: GJG85_23050; sarcosine oxidase, subunit delta: GJG85_23045; sarcosine oxidase, subunit gamma: GJG85_23035. Alternatively: Sarcosine + Tetrahydrofolate + Oxygen <=> Glycine + 5,10-Methylenetetrahydrofolate + Hydrogen peroxide (R12967, EC 1.5.3.24). Catalysed by sarcosine oxidase, subunit alpha: GJG85_23040; sarcosine oxidase, subunit beta: GJG85_23050; sarcosine oxidase, subunit delta: GJG85_23045; sarcosine oxidase, subunit gamma: GJG85_23035. Alternatively: Sarcosine + 2 Oxidized ferredoxin + H2O <=> Glycine + Formaldehyde + 2 Reduced ferredoxin + 2 H+ (R13029, EC 1.5.7.3). Catalysed by N,N-dimethylglycine/sarcosine dehydrogenase: GJG85_22685.
4) Glycine <=> L-Serine. 5,10-Methylenetetrahydrofolate + Glycine + H2O <=> Tetrahydrofolate + L-Serine (R00945, EC 2.1.2.1). Catalysed by glycine hydroxymethyltransferase: GJG85_03995, GJG85_22700.
5) L-Serine <=> Pyruvate. L-Serine <=> Pyruvate + Ammonia (R00220, EC 4.3.1.17, 4.3.1.19). Catalysed by L-serine dehydratase: GJG85_00980, GJG85_23055; threonine dehydratase: GJG85_10300, ilvA (GJG85_14510), GJG85_29550, eutB (GJG85_30770); L-serine/L-threonine ammonia-lyase: GJG85_06230.

UDP-MurNAc biosynthesis, Fru-6P => UDP-MurNAc (module M00995, complete in this genome):
1) D-Fructose 6-phosphate <=> D-Glucosamine 6-phosphate. L-Glutamine + D-Fructose 6-phosphate <=> L-Glutamate + D-Glucosamine 6-phosphate (R00768, EC 2.6.1.16). Catalysed by glutamine---fructose-6-phosphate transaminase (isomerizing): glmS (GJG85_06685), GJG85_14965, glmS (GJG85_15800), glmS (GJG85_17270), glmS (GJG85_26740).
2) D-Glucosamine 6-phosphate <=> alpha-D-Glucosamine 1-phosphate. alpha-D-Glucosamine 1-phosphate <=> D-Glucosamine 6-phosphate (R02060, EC 5.4.2.10). Catalysed by phosphoglucosamine mutase: glmM (GJG85_06440).
3) alpha-D-Glucosamine 1-phosphate <=> N-Acetyl-alpha-D-glucosamine 1-phosphate. Acetyl-CoA + alpha-D-Glucosamine 1-phosphate <=> CoA + N-Acetyl-alpha-D-glucosamine 1-phosphate (R05332, EC 2.3.1.157). Catalysed by bifunctional UDP-N-acetylglucosamine pyrophosphorylase / glucosamine-1-phosphate N-acetyltransferase: glmU (GJG85_15795).
4) N-Acetyl-alpha-D-glucosamine 1-phosphate <=> UDP-N-acetyl-alpha-D-glucosamine. UTP + N-Acetyl-alpha-D-glucosamine 1-phosphate <=> Diphosphate + UDP-N-acetyl-alpha-D-glucosamine (R00416, EC 2.7.7.23). Catalysed by bifunctional UDP-N-acetylglucosamine pyrophosphorylase / glucosamine-1-phosphate N-acetyltransferase: glmU.
5) UDP-N-acetyl-alpha-D-glucosamine <=> UDP-N-acetyl-3-(1-carboxyvinyl)-D-glucosamine. Phosphoenolpyruvate + UDP-N-acetyl-alpha-D-glucosamine <=> UDP-N-acetyl-3-(1-carboxyvinyl)-D-glucosamine + Orthophosphate (R00660, EC 2.5.1.7). Catalysed by UDP-N-acetylglucosamine 1-carboxyvinyltransferase: murA (GJG85_02055), GJG85_18815.
6) UDP-N-acetyl-3-(1-carboxyvinyl)-D-glucosamine <=> UDP-N-acetylmuramate. UDP-N-acetylmuramate + NAD+ <=> UDP-N-acetyl-3-(1-carboxyvinyl)-D-glucosamine + NADH + H+ (R03191, EC 1.3.1.98). Catalysed by UDP-N-acetylmuramate dehydrogenase: murB (GJG85_13595). Alternatively: UDP-N-acetylmuramate + NADP+ <=> UDP-N-acetyl-3-(1-carboxyvinyl)-D-glucosamine + NADPH + H+ (R03192, EC 1.3.1.98). Catalysed by UDP-N-acetylmuramate dehydrogenase: murB.

Tryptophan biosynthesis, chorismate => tryptophan (module M00023, complete in this genome):
1) Chorismate <=> Anthranilate. Chorismate + Ammonia <=> Anthranilate + Pyruvate + H2O (R00985, EC 4.1.3.27). Catalysed by anthranilate synthase component I: GJG85_02700; anthranilate synthase component II: GJG85_02695. Alternatively: Chorismate + L-Glutamine <=> Anthranilate + Pyruvate + L-Glutamate (R00986, EC 4.1.3.27). Catalysed by anthranilate synthase component I: GJG85_02700; anthranilate synthase component II: GJG85_02695.
2) Anthranilate <=> N-(5-Phospho-D-ribosyl)anthranilate. N-(5-Phospho-D-ribosyl)anthranilate + Diphosphate <=> Anthranilate + 5-Phospho-alpha-D-ribose 1-diphosphate (R01073, EC 2.4.2.18). Catalysed by anthranilate phosphoribosyltransferase: trpD (GJG85_02690).
3) N-(5-Phospho-D-ribosyl)anthranilate <=> 1-(2-Carboxyphenylamino)-1-deoxy-D-ribulose 5-phosphate (R03509, EC 5.3.1.24). Catalysed by phosphoribosylanthranilate isomerase: GJG85_29200.
4) 1-(2-Carboxyphenylamino)-1-deoxy-D-ribulose 5-phosphate <=> Indoleglycerol phosphate. 1-(2-Carboxyphenylamino)-1-deoxy-D-ribulose 5-phosphate <=> Indoleglycerol phosphate + CO2 + H2O (R03508, EC 4.1.1.48). Catalysed by indole-3-glycerol phosphate synthase: trpC (GJG85_02685).
5) Indoleglycerol phosphate <=> L-Tryptophan. L-Serine + Indoleglycerol phosphate <=> L-Tryptophan + D-Glyceraldehyde 3-phosphate + H2O (R02722, EC 4.2.1.20). Catalysed by tryptophan synthase alpha chain: GJG85_29215; tryptophan synthase beta chain: trpB (GJG85_29205).

Ornithine biosynthesis, glutamate => ornithine (module M00028, complete in this genome):
1) L-Glutamate <=> N-Acetyl-L-glutamate. Acetyl-CoA + L-Glutamate <=> CoA + N-Acetyl-L-glutamate (R00259, EC 2.3.1.1). Catalysed by glutamate N-acetyltransferase / amino-acid N-acetyltransferase: argJ (GJG85_02910); amino-acid N-acetyltransferase: GJG85_11470.
2) N-Acetyl-L-glutamate <=> N-Acetyl-L-glutamate 5-phosphate. ATP + N-Acetyl-L-glutamate <=> ADP + N-Acetyl-L-glutamate 5-phosphate (R02649, EC 2.7.2.8). Catalysed by acetylglutamate kinase: argB (GJG85_16405), GJG85_27030.
3) N-Acetyl-L-glutamate 5-phosphate <=> N-Acetyl-L-glutamate 5-semialdehyde. N-Acetyl-L-glutamate 5-semialdehyde + Orthophosphate + NADP+ <=> N-Acetyl-L-glutamate 5-phosphate + NADPH + H+ (R03443, EC 1.2.1.38). Catalysed by N-acetyl-gamma-glutamyl-phosphate reductase: argC (GJG85_01470), argC (GJG85_25520).
4) N-Acetyl-L-glutamate 5-semialdehyde <=> N-Acetylornithine. N-Acetylornithine + 2-Oxoglutarate <=> N-Acetyl-L-glutamate 5-semialdehyde + L-Glutamate (R02283, EC 2.6.1.11). Catalysed by acetylornithine/N-succinyldiaminopimelate aminotransferase: GJG85_13290.
5) N-Acetylornithine <=> L-Ornithine. N-Acetylornithine + H2O <=> Acetate + L-Ornithine (R00669, EC 3.5.1.16). Catalysed by acetylornithine deacetylase: argE (GJG85_10295), argE (GJG85_33950). Alternatively: N-Acetylornithine + L-Glutamate <=> L-Ornithine + N-Acetyl-L-glutamate (R02282, EC 2.3.1.35). Catalysed by glutamate N-acetyltransferase / amino-acid N-acetyltransferase: argJ.

Pyrimidine degradation, uracil => beta-alanine, thymine => 3-aminoisobutanoate (module M00046, complete in this genome):
1) Uracil <=> 5,6-Dihydrouracil. 5,6-Dihydrouracil + NAD+ <=> Uracil + NADH + H+ (R00977, EC 1.3.1.1). Catalysed by dihydropyrimidine dehydrogenase (NAD+) subunit PreT: GJG85_30340; dihydropyrimidine dehydrogenase (NAD+) subunit PreA: preA (GJG85_30335).
2) 5,6-Dihydrouracil <=> 3-Ureidopropionate. 5,6-Dihydrouracil + H2O <=> 3-Ureidopropionate (R02269, EC 3.5.2.2). Catalysed by dihydropyrimidinase: hydA (GJG85_30325).
3) 3-Ureidopropionate <=> beta-Alanine. 3-Ureidopropionate + H2O <=> beta-Alanine + CO2 + Ammonia (R00905, EC 3.5.1.6). Catalysed by beta-ureidopropionase / N-carbamoyl-L-amino-acid hydrolase: GJG85_06210, GJG85_17255, GJG85_30150, GJG85_30345, GJG85_31085.
4) New starting compound: Thymine <=> (R)-5,6-Dihydrothymine. (R)-5,6-Dihydrothymine + NAD+ <=> Thymine + NADH + H+ (R11026, EC 1.3.1.1). Catalysed by dihydropyrimidine dehydrogenase (NAD+) subunit PreT: GJG85_30340; dihydropyrimidine dehydrogenase (NAD+) subunit PreA: preA.
5) (R)-5,6-Dihydrothymine <=> (R)-3-Ureidoisobutyrate. (R)-5,6-Dihydrothymine + H2O <=> (R)-3-Ureidoisobutyrate (R03055, EC 3.5.2.2). Catalysed by dihydropyrimidinase: hydA.
6) (R)-3-Ureidoisobutyrate <=> (R)-3-Amino-2-methylpropanoate. (R)-3-Ureidoisobutyrate + H2O <=> (R)-3-Amino-2-methylpropanoate + CO2 + Ammonia (R04666, EC 3.5.1.6). Catalysed by beta-ureidopropionase / N-carbamoyl-L-amino-acid hydrolase: GJG85_06210, GJG85_17255, GJG85_30150, GJG85_30345, GJG85_31085.

Glyoxylate cycle (module M00012, complete in this genome):
1) Acetyl-CoA + Oxaloacetate <=> Citrate. Reaction R00351 (GJG85_13500, gltA, GJG85_29365, prpC), as in step 1 of module M00009.
2) Citrate <=> cis-Aconitate. Reaction R01325 (acnB, acnA), as in step 2 of module M00009.
3) cis-Aconitate <=> Isocitrate. Reaction R01900 (acnB, acnA), as in step 2 of module M00009.
4) Isocitrate <=> Glyoxylate. Isocitrate <=> Succinate + Glyoxylate (R00479, EC 4.1.3.1). Catalysed by isocitrate/methylisocitrate lyase: aceA, GJG85_19055.
5) Acetyl-CoA + Glyoxylate <=> (S)-Malate. (S)-Malate + CoA <=> Acetyl-CoA + H2O + Glyoxylate (R00472, EC 2.3.3.9). Catalysed by malate synthase: GJG85_10805, GJG85_25340.
6) (S)-Malate <=> Oxaloacetate. Reaction R00342 (GJG85_29065), as in step 10 of module M00009.

Threonine biosynthesis, aspartate => homoserine => threonine (module M00018, complete in this genome):
1) L-Aspartate <=> 4-Phospho-L-aspartate. Reaction R00480 (GJG85_11060), as in step 1 of module M00016.
2) 4-Phospho-L-aspartate <=> L-Aspartate 4-semialdehyde. Reaction R02291 (asd), as in step 2 of module M00016.
3) L-Aspartate 4-semialdehyde <=> L-Homoserine. L-Homoserine + NAD+ <=> L-Aspartate 4-semialdehyde + NADH + H+ (R01773, EC 1.1.1.3). Catalysed by homoserine dehydrogenase: GJG85_09555. Alternatively: L-Homoserine + NADP+ <=> L-Aspartate 4-semialdehyde + NADPH + H+ (R01775, EC 1.1.1.3). Catalysed by homoserine dehydrogenase: GJG85_09555.
4) L-Homoserine <=> O-Phospho-L-homoserine. ATP + L-Homoserine <=> ADP + O-Phospho-L-homoserine (R01771, EC 2.7.1.39). Catalysed by homoserine kinase type II: GJG85_28705.
5) O-Phospho-L-homoserine <=> L-Threonine. O-Phospho-L-homoserine + H2O <=> L-Threonine + Orthophosphate (R01466, EC 4.2.3.1). Catalysed by threonine synthase: GJG85_09550.

Purine degradation, xanthine => urea (module M00546, complete in this genome):
1) Xanthine <=> Urate. Xanthine + NAD+ + H2O <=> Urate + NADH + H+ (R02103, EC 1.17.1.4). Catalysed by xanthine dehydrogenase YagR molybdenum-binding subunit: GJG85_15655; xanthine dehydrogenase YagS FAD-binding subunit: GJG85_15660; xanthine dehydrogenase small subunit: xdhA (GJG85_04150); xanthine dehydrogenase large subunit: xdhB (GJG85_04155).
2) Urate <=> 5-Hydroxyisourate. Urate + NADH + H+ + Oxygen <=> 5-Hydroxyisourate + NAD+ + H2O (R09514, EC 1.14.13.113). Catalysed by FAD-dependent urate hydroxylase: GJG85_27245.
3) 5-Hydroxyisourate <=> 5-Hydroxy-2-oxo-4-ureido-2,5-dihydro-1H-imidazole-5-carboxylate. 5-Hydroxyisourate + H2O <=> 5-Hydroxy-2-oxo-4-ureido-2,5-dihydro-1H-imidazole-5-carboxylate (R06601, EC 3.5.2.17). Catalysed by 5-hydroxyisourate hydrolase: uraH (GJG85_10355).
4) 5-Hydroxy-2-oxo-4-ureido-2,5-dihydro-1H-imidazole-5-carboxylate <=> (S)-Allantoin. 5-Hydroxy-2-oxo-4-ureido-2,5-dihydro-1H-imidazole-5-carboxylate <=> (S)-Allantoin + CO2 (R06604, EC 4.1.1.97). Catalysed by 2-oxo-4-hydroxy-4-carboxy-5-ureidoimidazoline decarboxylase: uraD (GJG85_10390).
5) (S)-Allantoin <=> Allantoate. (S)-Allantoin + H2O <=> Allantoate (R02425, EC 3.5.2.5). Catalysed by allantoinase: puuE (GJG85_10395).
6) Allantoate <=> Urea. Allantoate + H2O <=> (S)-Ureidoglycolate + Urea (R02422, EC 3.5.3.4). Catalysed by allantoicase: alc (GJG85_03290), alc (GJG85_10385).

Pyrimidine deoxyribonucleotide biosynthesis, UDP => dTTP (module M00938, complete in this genome):
1) UDP <=> dUDP. Reaction R02018 (GJG85_03045, GJG85_03055), as in step 7 of module M00053.
2) dUDP <=> dUTP. Reaction R02331 (GJG85_09355), as in step 8 of module M00053.
3) dUTP <=> dUMP. dUTP + H2O <=> dUMP + Diphosphate (R02100, EC 3.6.1.23). Catalysed by dUTP diphosphatase: GJG85_13410.
4) dUMP <=> dTMP. dUMP + 5,10-Methylenetetrahydrofolate <=> Dihydrofolate + dTMP (R02101, EC 2.1.1.45). Catalysed by thymidylate synthase: GJG85_05385.
5) dTMP <=> dTDP. ATP + dTMP <=> ADP + dTDP (R02094, EC 2.7.4.9). Catalysed by dTMP kinase: GJG85_09745.
6) dTDP <=> dTTP. ATP + dTDP <=> ADP + dTTP (R02093, EC 2.7.4.6). Catalysed by nucleoside-diphosphate kinase: GJG85_09355.

Adenine ribonucleotide degradation, AMP => Urate (module M00958, complete in this genome):
1) AMP <=> IMP. Reaction R00181.
2) IMP <=> Inosine. IMP + H2O <=> Inosine + Orthophosphate (R01126, EC 3.1.3.5). Catalysed by 5'/3'-nucleotidase: surE (GJG85_09395), surE (GJG85_26265).
3) From the substrate of step 1: AMP <=> Adenosine. AMP + H2O <=> Adenosine + Orthophosphate (R00183, EC 3.1.3.5). Catalysed by 5'/3'-nucleotidase: surE.
4) Adenosine <=> Inosine. Adenosine + H2O <=> Inosine + Ammonia (R01560, EC 3.5.4.4). Catalysed by purine-nucleoside/S-methyl-5'-thioadenosine phosphorylase / adenosine deaminase: pgeF (GJG85_09240).
5) Inosine <=> Hypoxanthine. Inosine + Orthophosphate <=> Hypoxanthine + alpha-D-Ribose 1-phosphate (R01863, EC 2.4.2.1). Catalysed by purine-nucleoside/S-methyl-5'-thioadenosine phosphorylase / adenosine deaminase: pgeF; purine/pyrimidine-nucleoside phosphorylase: GJG85_19660.
6) Hypoxanthine <=> Xanthine. Hypoxanthine + NAD+ + H2O <=> Xanthine + NADH + H+ (R01768, EC 1.17.1.4). Catalysed by xanthine dehydrogenase YagR molybdenum-binding subunit: GJG85_15655; xanthine dehydrogenase YagS FAD-binding subunit: GJG85_15660; xanthine dehydrogenase small subunit: xdhA; xanthine dehydrogenase large subunit: xdhB.
7) Xanthine <=> Urate. Reaction R02103 (GJG85_15655, GJG85_15660, xdhA, xdhB), as in step 1 of module M00546.

Guanine ribonucleotide biosynthesis, IMP => GDP,GTP (module M00050, complete in this genome):
1) IMP <=> Xanthosine 5'-phosphate. IMP + NAD+ + H2O <=> Xanthosine 5'-phosphate + NADH + H+ (R01130, EC 1.1.1.205). Catalysed by IMP dehydrogenase: guaB (GJG85_10505).
2) Xanthosine 5'-phosphate <=> GMP. ATP + Xanthosine 5'-phosphate + Ammonia <=> AMP + Diphosphate + GMP (R01230, EC 6.3.5.2). Catalysed by GMP synthase (glutamine-hydrolysing): GJG85_00590, GJG85_08720, guaA (GJG85_10495). Alternatively: ATP + Xanthosine 5'-phosphate + L-Glutamine + H2O <=> AMP + Diphosphate + GMP + L-Glutamate (R01231, EC 6.3.5.2). Catalysed by GMP synthase (glutamine-hydrolysing): GJG85_00590, GJG85_08720, guaA.
3) GMP <=> GDP. ATP + GMP <=> ADP + GDP (R00332, EC 2.7.4.8). Catalysed by guanylate kinase: GJG85_04925.
4) GDP <=> GTP. ATP + GDP <=> ADP + GTP (R00330, EC 2.7.4.6). Catalysed by nucleoside-diphosphate kinase: GJG85_09355.

Pyrimidine ribonucleotide biosynthesis, UMP => UDP/UTP,CDP/CTP (module M00052, complete in this genome):
1) UMP <=> UDP. ATP + UMP <=> ADP + UDP (R00158, EC 2.7.4.22). Catalysed by uridylate kinase: GJG85_10635.
2) UDP <=> UTP. ATP + UDP <=> ADP + UTP (R00156, EC 2.7.4.6). Catalysed by nucleoside-diphosphate kinase: GJG85_09355.
3) UTP <=> CTP. ATP + UTP + Ammonia <=> ADP + Orthophosphate + CTP (R00571, EC 6.3.4.2). Catalysed by CTP synthase: GJG85_11230. Alternatively: ATP + UTP + L-Glutamine + H2O <=> ADP + Orthophosphate + CTP + L-Glutamate (R00573, EC 6.3.4.2). Catalysed by CTP synthase: GJG85_11230.
4) CTP <=> CDP. ATP + CDP <=> ADP + CTP (R00570, EC 2.7.4.6). Catalysed by nucleoside-diphosphate kinase: GJG85_09355.

ADP-LDmanHep biosynthesis, sedoheptulose-7P => ADP-LDmanHep (module M00064, complete in this genome):
1) Sedoheptulose 7-phosphate <=> D-glycero-beta-D-manno-Heptose 7-phosphate (R05645, EC 5.3.1.28). Catalysed by D-sedoheptulose 7-phosphate isomerase: GJG85_01355.
2) D-glycero-beta-D-manno-Heptose 7-phosphate <=> D-glycero-beta-D-manno-Heptose 1,7-bisphosphate. ATP + D-glycero-beta-D-manno-Heptose 7-phosphate <=> ADP + D-glycero-beta-D-manno-Heptose 1,7-bisphosphate (R05646, EC 2.7.1.167). Catalysed by D-glycero-beta-D-manno-heptose-7-phosphate kinase: rfaE1 (GJG85_05220).
3) D-glycero-beta-D-manno-Heptose 1,7-bisphosphate <=> D-glycero-beta-D-manno-Heptose 1-phosphate. D-glycero-beta-D-manno-Heptose 1,7-bisphosphate + H2O <=> D-glycero-beta-D-manno-Heptose 1-phosphate + Orthophosphate (R05647, EC 3.1.3.82). Catalysed by D-glycero-D-manno-heptose 1,7-bisphosphate phosphatase: gmhB (GJG85_14340), GJG85_33830.
4) D-glycero-beta-D-manno-Heptose 1-phosphate <=> ADP-D-glycero-beta-D-manno-heptose. ATP + D-glycero-beta-D-manno-Heptose 1-phosphate <=> Diphosphate + ADP-D-glycero-beta-D-manno-heptose (R05644, EC 2.7.7.70). Catalysed by D-glycero-beta-D-manno-heptose 1-phosphate adenylyltransferase: rfaE2 (GJG85_15375).
5) ADP-D-glycero-beta-D-manno-heptose <=> ADP-L-glycero-beta-D-manno-heptose (R05176, EC 5.1.3.20). Catalysed by ADP-L-glycero-D-manno-heptose 6-epimerase: rfaD (GJG85_05225).

Tyrosine degradation, tyrosine => homogentisate (module M00044, complete in this genome):
1) L-Tyrosine <=> 3-(4-Hydroxyphenyl)pyruvate. L-Tyrosine + 2-Oxoglutarate <=> 3-(4-Hydroxyphenyl)pyruvate + L-Glutamate (R00734, EC 2.6.1.57, 2.6.1.9). Catalysed by histidinol-phosphate aminotransferase: GJG85_02070, GJG85_14875; aromatic-amino-acid transaminase: GJG85_11770, GJG85_18585.
2) 3-(4-Hydroxyphenyl)pyruvate <=> Homogentisate. 3-(4-Hydroxyphenyl)pyruvate + Oxygen <=> Homogentisate + CO2 (R02521, EC 1.13.11.27). Catalysed by 4-hydroxyphenylpyruvate dioxygenase: hppD (GJG85_01505), GJG85_18825.
3) Homogentisate <=> 4-Maleylacetoacetate. Homogentisate + Oxygen <=> 4-Maleylacetoacetate (R02519, EC 1.13.11.5). Catalysed by homogentisate 1,2-dioxygenase: GJG85_04085.
4) 4-Maleylacetoacetate <=> 4-Fumarylacetoacetate (R03181, EC 5.2.1.2). Catalysed by maleylacetoacetate isomerase: maiA (GJG85_14900).
5) 4-Fumarylacetoacetate <=> Acetoacetate + Fumarate. Acetoacetate + Fumarate <=> 4-Fumarylacetoacetate + H2O (R01364, EC 3.7.1.2). Catalysed by fumarylacetoacetase: fahA (GJG85_04090); fumarylacetoacetate (FAA) hydrolase: GJG85_15400.

Histidine degradation, histidine => N-formiminoglutamate => glutamate (module M00045, complete in this genome):
1) L-Histidine <=> Urocanate. L-Histidine <=> Urocanate + Ammonia (R01168, EC 4.3.1.3). Catalysed by histidine ammonia-lyase: GJG85_11010, hutH (GJG85_11555), GJG85_31010.
2) Urocanate <=> 4-Imidazolone-5-propanoate. 4-Imidazolone-5-propanoate <=> Urocanate + H2O (R02914, EC 4.2.1.49). Catalysed by urocanate hydratase: GJG85_11545.
3) 4-Imidazolone-5-propanoate <=> N-Formimino-L-glutamate. 4-Imidazolone-5-propanoate + H2O <=> N-Formimino-L-glutamate (R02288, EC 3.5.2.7). Catalysed by imidazolonepropionase: GJG85_11535.
4) N-Formimino-L-glutamate <=> N-Formyl-L-glutamate. N-Formimino-L-glutamate + H2O <=> N-Formyl-L-glutamate + Ammonia (R02286, EC 3.5.3.13). Catalysed by formimidoylglutamate deiminase: GJG85_11530.
5) N-Formyl-L-glutamate <=> L-Glutamate. N-Formyl-L-glutamate + H2O <=> Formate + L-Glutamate (R00525, EC 3.5.1.68). Catalysed by N-formylglutamate deformylase: hutG (GJG85_11525).

Pantothenate biosynthesis, valine/L-aspartate => pantothenate (module M00119, complete in this genome):
1) L-Valine <=> 3-Methyl-2-oxobutanoic acid. Reaction R01214 (GJG85_13990, GJG85_20165), as in step 5 of module M00019.
2) 3-Methyl-2-oxobutanoic acid <=> 2-Dehydropantoate. 5,10-Methylenetetrahydrofolate + 3-Methyl-2-oxobutanoic acid + H2O <=> Tetrahydrofolate + 2-Dehydropantoate (R01226, EC 2.1.2.11). Catalysed by 3-methyl-2-oxobutanoate hydroxymethyltransferase: panB (GJG85_03825), panB (GJG85_26750).
3) 2-Dehydropantoate <=> (R)-Pantoate. (R)-Pantoate + NADP+ <=> 2-Dehydropantoate + NADPH + H+ (R02472, EC 1.1.1.169). Catalysed by 2-dehydropantoate 2-reductase: GJG85_10195, GJG85_13725, GJG85_18185, panE (GJG85_21080), GJG85_31840, GJG85_32060.
4) New starting compound: L-Aspartate <=> beta-Alanine. L-Aspartate <=> beta-Alanine + CO2 (R00489, EC 4.1.1.11). Catalysed by aspartate 1-decarboxylase: GJG85_12950.
5) (R)-Pantoate + beta-Alanine <=> Pantothenate. ATP + (R)-Pantoate + beta-Alanine <=> AMP + Diphosphate + Pantothenate (R02473, EC 6.3.2.1). Catalysed by pantoate--beta-alanine ligase: GJG85_12945.

Coenzyme A biosynthesis, pantothenate => CoA (module M00120, complete in this genome):
1) Pantothenate <=> D-4'-Phosphopantothenate. ATP + Pantothenate <=> ADP + D-4'-Phosphopantothenate (R03018, EC 2.7.1.33). Catalysed by type III pantothenate kinase: GJG85_15365.
2) D-4'-Phosphopantothenate <=> (R)-4'-Phosphopantothenoyl-L-cysteine. CTP + D-4'-Phosphopantothenate + L-Cysteine <=> CMP + Diphosphate + (R)-4'-Phosphopantothenoyl-L-cysteine (R04231, EC 6.3.2.5). Catalysed by phosphopantothenoylcysteine decarboxylase / phosphopantothenate---cysteine ligase: coaBC (GJG85_13405).
3) (R)-4'-Phosphopantothenoyl-L-cysteine <=> Pantetheine 4'-phosphate. (R)-4'-Phosphopantothenoyl-L-cysteine <=> Pantetheine 4'-phosphate + CO2 (R03269, EC 4.1.1.36). Catalysed by phosphopantothenoylcysteine decarboxylase / phosphopantothenate---cysteine ligase: coaBC.
4) Pantetheine 4'-phosphate <=> Dephospho-CoA. ATP + Pantetheine 4'-phosphate <=> Diphosphate + Dephospho-CoA (R03035, EC 2.7.7.3). Catalysed by pantetheine-phosphate adenylyltransferase: coaD (GJG85_14885).
5) Dephospho-CoA <=> CoA. ATP + Dephospho-CoA <=> ADP + CoA (R00130, EC 2.7.1.24). Catalysed by dephospho-CoA kinase: GJG85_02935.

Biotin biosynthesis, pimeloyl-ACP/CoA => biotin (module M00123, complete in this genome):
1) Pimeloyl-[acyl-carrier protein] <=> 8-Amino-7-oxononanoate. Pimeloyl-[acyl-carrier protein] + L-Alanine <=> 8-Amino-7-oxononanoate + Acyl-carrier protein + CO2 (R10124, EC 2.3.1.47). Catalysed by 8-amino-7-oxononanoate synthase: bioF (GJG85_15510).
2) New starting compound: Pimeloyl-CoA <=> 8-Amino-7-oxononanoate. Pimeloyl-CoA + L-Alanine <=> 8-Amino-7-oxononanoate + CoA + CO2 (R03210, EC 2.3.1.47). Catalysed by 8-amino-7-oxononanoate synthase: bioF.
3) 8-Amino-7-oxononanoate <=> 7,8-Diaminononanoate. S-Adenosyl-L-methionine + 8-Amino-7-oxononanoate <=> S-Adenosyl-4-methylthio-2-oxobutanoate + 7,8-Diaminononanoate (R03231, EC 2.6.1.62). Catalysed by adenosylmethionine---8-amino-7-oxononanoate aminotransferase: GJG85_15505.
4) 7,8-Diaminononanoate <=> Dethiobiotin. ATP + 7,8-Diaminononanoate + CO2 <=> ADP + Orthophosphate + Dethiobiotin (R03182, EC 6.3.3.3). Catalysed by dethiobiotin synthetase: bioD (GJG85_15515).
5) Dethiobiotin <=> Biotin. Dethiobiotin + Sulfur donor + 2 S-Adenosyl-L-methionine + 2 e- + 2 H+ <=> Biotin + 2 L-Methionine + 2 5'-Deoxyadenosine (R01078, EC 2.8.1.6). Catalysed by biotin synthase: bioB (GJG85_15520).

Homoprotocatechuate degradation, homoprotocatechuate => 2-oxohept-3-enedioate (module M00533, complete in this genome):
1) 3,4-Dihydroxyphenylacetate <=> 2-Hydroxy-5-carboxymethylmuconate semialdehyde. 3,4-Dihydroxyphenylacetate + Oxygen <=> 2-Hydroxy-5-carboxymethylmuconate semialdehyde (R03303, EC 1.13.11.15). Catalysed by 3,4-dihydroxyphenylacetate 2,3-dioxygenase: hpaD (GJG85_17890).
2) 2-Hydroxy-5-carboxymethylmuconate semialdehyde <=> 5-Carboxymethyl-2-hydroxymuconate. 2-Hydroxy-5-carboxymethylmuconate semialdehyde + NAD+ + H2O <=> 5-Carboxymethyl-2-hydroxymuconate + NADH + H+ (R04418, EC 1.2.1.60). Catalysed by 5-carboxymethyl-2-hydroxymuconic-semialdehyde dehydrogenase: hpaE (GJG85_17885).
3) 5-Carboxymethyl-2-hydroxymuconate <=> 5-Carboxy-2-oxohept-3-enedioate (R04379, EC 5.3.3.10). Catalysed by 5-carboxymethyl-2-hydroxymuconate isomerase: GJG85_17895.
4) 5-Carboxy-2-oxohept-3-enedioate <=> 2-Hydroxyhepta-2,4-dienedioate. 5-Carboxy-2-oxohept-3-enedioate <=> 2-Hydroxyhepta-2,4-dienedioate + CO2 (R04380, EC 4.1.1.68). Catalysed by 5-oxopent-3-ene-1,2,5-tricarboxylate decarboxylase / 2-hydroxyhepta-2,4-diene-1,7-dioate isomerase: GJG85_17875, GJG85_17880.
5) 2-Hydroxyhepta-2,4-dienedioate <=> 2-Oxohept-3-enedioate. 2-Oxohept-3-enedioate <=> 2-Hydroxyhepta-2,4-dienedioate (R04134, EC 5.3.3.-). Catalysed by 5-oxopent-3-ene-1,2,5-tricarboxylate decarboxylase / 2-hydroxyhepta-2,4-diene-1,7-dioate isomerase: GJG85_17875, GJG85_17880.

Galactonate degradation, De Ley-Doudoroff pathway, galactonate => glycerate-3P (module M00552, complete in this genome):
1) D-Galactonate <=> 2-Dehydro-3-deoxy-D-galactonate. D-Galactonate <=> 2-Dehydro-3-deoxy-D-galactonate + H2O (R03033, EC 4.2.1.6). Catalysed by galactonate dehydratase: dgoD (GJG85_14165).
2) 2-Dehydro-3-deoxy-D-galactonate <=> 2-Dehydro-3-deoxy-6-phospho-D-galactonate. ATP + 2-Dehydro-3-deoxy-D-galactonate <=> ADP + 2-Dehydro-3-deoxy-6-phospho-D-galactonate (R03387, EC 2.7.1.58). Catalysed by 2-dehydro-3-deoxygalactonokinase: GJG85_03160.
3) 2-Dehydro-3-deoxy-6-phospho-D-galactonate <=> D-Glyceraldehyde 3-phosphate. 2-Dehydro-3-deoxy-6-phospho-D-galactonate <=> Pyruvate + D-Glyceraldehyde 3-phosphate (R01064, EC 4.1.2.21). Catalysed by 2-dehydro-3-deoxyphosphogalactonate aldolase: GJG85_03165.
4) D-Glyceraldehyde 3-phosphate <=> 3-Phospho-D-glyceroyl phosphate. Reaction R01061 (gap), as in step 5 of module M00003.
5) 3-Phospho-D-glyceroyl phosphate <=> 3-Phospho-D-glycerate. Reaction R01512 (pgk), as in step 4 of module M00003.

Arginine succinyltransferase pathway, arginine => glutamate (module M00879, complete in this genome):
1) L-Arginine <=> N2-Succinyl-L-arginine. Succinyl-CoA + L-Arginine <=> CoA + N2-Succinyl-L-arginine (R00832, EC 2.3.1.109). Catalysed by arginine N-succinyltransferase: aruF (GJG85_05885), astA (GJG85_05890).
